GeneralModel (HelikarLab/COMO): Transport, extracellular (part 19 of 19)
Organism: Homo sapiens
2693 reactions and 293 genes.

2585. Transport of 2-Linoleoylglycerophosphocholine, Vescicular
   2-Linoleoylglycerophosphocholine [extracellular] -> 2-Linoleoylglycerophosphocholine [cytoplasm]
   Note: vescicular transport of phospholipids into the cell

2586. Transport of 2-Oleoylglycerophosphocholine, EC 3.6.3.44, 3.6.3.1
   ATP [cytoplasm] + H2O [cytoplasm] + 2-Oleoylglycerophosphocholine [cytoplasm] -> ADP [cytoplasm] + H+ [cytoplasm] + 2-Oleoylglycerophosphocholine [extracellular] + Orthophosphate [cytoplasm]
   Genes: ABCB4 or ABCA1 or ATP8B1 or ATP8B2 or ATP10A

2587. Transport of 2-Oleoylglycerophosphocholine, Vescicular
   2-Oleoylglycerophosphocholine [extracellular] -> 2-Oleoylglycerophosphocholine [cytoplasm]
   Note: vescicular transport of phospholipids into the cell

2588. Transport of 2-Stearoylglycerophosphocholine, EC 3.6.3.44, 3.6.3.1
   ATP [cytoplasm] + H2O [cytoplasm] + 2-Stearoylglycerophosphocholine [cytoplasm] -> ADP [cytoplasm] + H+ [cytoplasm] + 2-Stearoylglycerophosphocholine [extracellular] + Orthophosphate [cytoplasm]
   Genes: ABCB4 or ABCA1 or ATP8B1 or ATP8B2 or ATP10A

2589. Transport of 2-Stearoylglycerophosphocholine, Vescicular
   2-Stearoylglycerophosphocholine [extracellular] -> 2-Stearoylglycerophosphocholine [cytoplasm]
   Note: vescicular transport of phospholipids into the cell

2590. Transport of 1-Arachidonoyl-Glycero-3-Phosphocholine, EC 3.6.3.44, 3.6.3.1
   ATP [cytoplasm] + H2O [cytoplasm] + 1-Arachidonoyl-Glycero-3-Phosphocholine [cytoplasm] -> ADP [cytoplasm] + H+ [cytoplasm] + 1-Arachidonoyl-Glycero-3-Phosphocholine [extracellular] + Orthophosphate [cytoplasm]
   Genes: ABCB4 or ABCA1 or ATP8B1 or ATP8B2 or ATP10A

2591. Transport of 1-Arachidonoyl-Glycero-3-Phosphocholine, Vescicular
   1-Arachidonoyl-Glycero-3-Phosphocholine [extracellular] -> 1-Arachidonoyl-Glycero-3-Phosphocholine [cytoplasm]
   Note: vescicular transport of phospholipids into the cell

2592. Transport of 1-Docosahexaenoylglycerophosphocholine, EC 3.6.3.44, 3.6.3.1
   ATP [cytoplasm] + H2O [cytoplasm] + 1-Docosahexaenoylglycerophosphocholine [cytoplasm] -> ADP [cytoplasm] + H+ [cytoplasm] + 1-Docosahexaenoylglycerophosphocholine [extracellular] + Orthophosphate [cytoplasm]
   Genes: ABCB4 or ABCA1 or ATP8B1 or ATP8B2 or ATP10A

2593. Transport of 1-Docosahexaenoylglycerophosphocholine, Vescicular
   1-Docosahexaenoylglycerophosphocholine [extracellular] -> 1-Docosahexaenoylglycerophosphocholine [cytoplasm]
   Note: vescicular transport of phospholipids into the cell

2594. Transport of 1-Eicosadienoylglycerophosphocholine (Delta 11, 14), EC 3.6.3.44, 3.6.3.1
   ATP [cytoplasm] + H2O [cytoplasm] + 1-Eicosadienoylglycerophosphocholine (Delta 11,14) [cytoplasm] -> ADP [cytoplasm] + H+ [cytoplasm] + 1-Eicosadienoylglycerophosphocholine (Delta 11,14) [extracellular] + Orthophosphate [cytoplasm]
   Genes: ABCB4 or ABCA1 or ATP8B1 or ATP8B2 or ATP10A

2595. Transport of 1-Eicosadienoylglycerophosphocholine (Delta 11, 14), Vescicular
   1-Eicosadienoylglycerophosphocholine (Delta 11,14) [extracellular] -> 1-Eicosadienoylglycerophosphocholine (Delta 11,14) [cytoplasm]
   Note: vescicular transport of phospholipids into the cell

2596. Transport of 1-Eicosatrienoylglycerophosphocholine (Delta 11, 14, 17), EC 3.6.3.44, 3.6.3.1
   ATP [cytoplasm] + H2O [cytoplasm] + 1-Eicosatrienoylglycerophosphocholine (Delta 11, 14, 17) [cytoplasm] -> ADP [cytoplasm] + H+ [cytoplasm] + 1-Eicosatrienoylglycerophosphocholine (Delta 11, 14, 17) [extracellular] + Orthophosphate [cytoplasm]
   Genes: ABCB4 or ABCA1 or ATP8B1 or ATP8B2 or ATP10A

2597. Transport of 1-Eicosatrienoylglycerophosphocholine (Delta 11, 14, 17), Vescicular
   1-Eicosatrienoylglycerophosphocholine (Delta 11, 14, 17) [extracellular] -> 1-Eicosatrienoylglycerophosphocholine (Delta 11, 14, 17) [cytoplasm]
   Note: vescicular transport of phospholipids into the cell

2598. Transport of 1-Heptadecanoylglycerophosphocholine, EC 3.6.3.44, 3.6.3.1
   ATP [cytoplasm] + H2O [cytoplasm] + 1-Heptadecanoylglycerophosphocholine [cytoplasm] -> ADP [cytoplasm] + H+ [cytoplasm] + 1-Heptadecanoylglycerophosphocholine [extracellular] + Orthophosphate [cytoplasm]
   Genes: ABCB4 or ABCA1 or ATP8B1 or ATP8B2 or ATP10A

2599. Transport of 1-Heptadecanoylglycerophosphocholine, Vescicular
   1-Heptadecanoylglycerophosphocholine [extracellular] -> 1-Heptadecanoylglycerophosphocholine [cytoplasm]
   Note: vescicular transport of phospholipids into the cell

2600. Transport of 1-Linoleoylglycerophosphocholine (Delta 9, 12), EC 3.6.3.44, 3.6.3.1
   ATP [cytoplasm] + H2O [cytoplasm] + 1-Linoleoylglycerophosphocholine (Delta 9,12) [cytoplasm] -> ADP [cytoplasm] + H+ [cytoplasm] + 1-Linoleoylglycerophosphocholine (Delta 9,12) [extracellular] + Orthophosphate [cytoplasm]
   Genes: ABCB4 or ABCA1 or ATP8B1 or ATP8B2 or ATP10A

2601. Transport of 1-Linoleoylglycerophosphocholine (Delta 9, 12), Vescicular, EC 3.6.3.44, 3.6.3.1
   1-Linoleoylglycerophosphocholine (Delta 9,12) [extracellular] -> 1-Linoleoylglycerophosphocholine (Delta 9,12) [cytoplasm]
   Note: vescicular transport of phospholipids into the cell

2602. Transport of 1-Myristoylglycerophosphocholine, EC 3.6.3.44, 3.6.3.1
   ATP [cytoplasm] + H2O [cytoplasm] + 1-Myristoylglycerophosphocholine [cytoplasm] -> ADP [cytoplasm] + H+ [cytoplasm] + 1-Myristoylglycerophosphocholine [extracellular] + Orthophosphate [cytoplasm]
   Genes: ABCB4 or ABCA1 or ATP8B1 or ATP8B2 or ATP10A

2603. Transport of 1-Myristoylglycerophosphocholine, Vescicular
   1-Myristoylglycerophosphocholine [extracellular] -> 1-Myristoylglycerophosphocholine [cytoplasm]
   Note: vescicular transport of phospholipids into the cell

2604. Transport of 1-Pentadecanoylglycerophosphocholine, Sn1-Lpc (15:0), EC 3.6.3.44, 3.6.3.1
   ATP [cytoplasm] + H2O [cytoplasm] + 1-Pentadecanoylglycerophosphocholine, Sn1-Lpc (15:0) [cytoplasm] -> ADP [cytoplasm] + H+ [cytoplasm] + 1-Pentadecanoylglycerophosphocholine, Sn1-Lpc (15:0) [extracellular] + Orthophosphate [cytoplasm]
   Genes: ABCB4 or ABCA1 or ATP8B1 or ATP8B2 or ATP10A

2605. Transport of 1-Pentadecanoylglycerophosphocholine, Sn1-Lpc (15:0), Vescicular
   1-Pentadecanoylglycerophosphocholine, Sn1-Lpc (15:0) [extracellular] -> 1-Pentadecanoylglycerophosphocholine, Sn1-Lpc (15:0) [cytoplasm]
   Note: vescicular transport of phospholipids into the cell

2606. Transport of 1-Octadeca-Trienoylglycerophosphocholine, Sn1-Lpc (18:3, Delta 9, 12, 15), EC 3.6.3.44, 3.6.3.1
   ATP [cytoplasm] + H2O [cytoplasm] + 1-Octadeca-Trienoylglycerophosphocholine, Sn1-Lpc (18:3, Delta 9, 12, 15) [cytoplasm] -> ADP [cytoplasm] + H+ [cytoplasm] + 1-Octadeca-Trienoylglycerophosphocholine, Sn1-Lpc (18:3, Delta 9, 12, 15) [extracellular] + Orthophosphate [cytoplasm]
   Genes: ABCB4 or ABCA1 or ATP8B1 or ATP8B2 or ATP10A

2607. Transport of 1-Octadeca-Trienoylglycerophosphocholine, Sn1-Lpc (18:3, Delta 9, 12, 15), Vescicular
   1-Octadeca-Trienoylglycerophosphocholine, Sn1-Lpc (18:3, Delta 9, 12, 15) [extracellular] -> 1-Octadeca-Trienoylglycerophosphocholine, Sn1-Lpc (18:3, Delta 9, 12, 15) [cytoplasm]
   Note: vescicular transport of phospholipids into the cell

2608. Transport of 1-Octadeca-Trienoylglycerophosphocholine, Sn1-Lpc (18:3, Delta 6, 9, 12), EC 3.6.3.44, 3.6.3.1
   ATP [cytoplasm] + H2O [cytoplasm] + 1-Octadeca-Trienoylglycerophosphocholine, Sn1-Lpc (18:3, Delta 6, 9, 12) [cytoplasm] -> ADP [cytoplasm] + H+ [cytoplasm] + 1-Octadeca-Trienoylglycerophosphocholine, Sn1-Lpc (18:3, Delta 6, 9, 12) [extracellular] + Orthophosphate [cytoplasm]
   Genes: ABCB4 or ABCA1 or ATP8B1 or ATP8B2 or ATP10A

2609. Transport of 1-Octadeca-Trienoylglycerophosphocholine, Sn1-Lpc (18:3, Delta 6, 9, 12), Vescicular
   1-Octadeca-Trienoylglycerophosphocholine, Sn1-Lpc (18:3, Delta 6, 9, 12) [extracellular] -> 1-Octadeca-Trienoylglycerophosphocholine, Sn1-Lpc (18:3, Delta 6, 9, 12) [cytoplasm]
   Note: vescicular transport of phospholipids into the cell

2610. Transport of 1-NoNADecanoylglycerophosphocholine, Sn1-Lpc (19:0), EC 3.6.3.44, 3.6.3.1
   ATP [cytoplasm] + H2O [cytoplasm] + 1-Nonadecanoylglycerophosphocholine, Sn1-Lpc (19:0) [cytoplasm] -> ADP [cytoplasm] + H+ [cytoplasm] + 1-Nonadecanoylglycerophosphocholine, Sn1-Lpc (19:0) [extracellular] + Orthophosphate [cytoplasm]
   Genes: ABCB4 or ABCA1 or ATP8B1 or ATP8B2 or ATP10A

2611. Transport of 1-NoNADecanoylglycerophosphocholine, Sn1-Lpc (19:0), Vescicular, EC 3.6.3.44, 3.6.3.1
   1-Nonadecanoylglycerophosphocholine, Sn1-Lpc (19:0) [extracellular] -> 1-Nonadecanoylglycerophosphocholine, Sn1-Lpc (19:0) [cytoplasm]
   Note: vescicular transport of phospholipids into the cell

2612. Transport of 1-Eicosenoylglycerophosphocholine (Delta 11) , Sn1-Lpc (20:1), EC 3.6.3.44, 3.6.3.1
   ATP [cytoplasm] + H2O [cytoplasm] + 1-Eicosenoylglycerophosphocholine (Delta 11) ,Sn1-Lpc (20:1) [cytoplasm] -> ADP [cytoplasm] + H+ [cytoplasm] + 1-Eicosenoylglycerophosphocholine (Delta 11) ,Sn1-Lpc (20:1) [extracellular] + Orthophosphate [cytoplasm]
   Genes: ABCB4 or ABCA1 or ATP8B1 or ATP8B2 or ATP10A

2613. Transport of 1-Eicosenoylglycerophosphocholine (Delta 11) , Sn1-Lpc (20:1), Vescicular, EC 3.6.3.44, 3.6.3.1
   1-Eicosenoylglycerophosphocholine (Delta 11) ,Sn1-Lpc (20:1) [extracellular] -> 1-Eicosenoylglycerophosphocholine (Delta 11) ,Sn1-Lpc (20:1) [cytoplasm]
   Note: vescicular transport of phospholipids into the cell

2614. Transport of 1-Dihomo-Linolenoylglycerophosphocholine (20:3, Delta 8, 11, 14), Lysopc A C20:3, EC 3.6.3.44, 3.6.3.1
   ATP [cytoplasm] + H2O [cytoplasm] + 1-Dihomo-Linolenoylglycerophosphocholine (20:3, Delta 8, 11, 14), Lysopc A C20:3 [cytoplasm] -> ADP [cytoplasm] + H+ [cytoplasm] + 1-Dihomo-Linolenoylglycerophosphocholine (20:3, Delta 8, 11, 14), Lysopc A C20:3 [extracellular] + Orthophosphate [cytoplasm]
   Genes: ABCB4 or ABCA1 or ATP8B1 or ATP8B2 or ATP10A

2615. Transport of 1-Dihomo-Linolenoylglycerophosphocholine (20:3, Delta 8, 11, 14), Lysopc A C20:3, Vescicular, EC 3.6.3.44, 3.6.3.1
   1-Dihomo-Linolenoylglycerophosphocholine (20:3, Delta 8, 11, 14), Lysopc A C20:3 [extracellular] -> 1-Dihomo-Linolenoylglycerophosphocholine (20:3, Delta 8, 11, 14), Lysopc A C20:3 [cytoplasm]
   Note: vescicular transport of phospholipids into the cell

2616. Transport of 1-Eicosatetraenoylglycerophosphocholine (Delta 8, 11, 14, 17), Sn1-Lpc (20:4), EC 3.6.3.44, 3.6.3.1
   ATP [cytoplasm] + H2O [cytoplasm] + 1-Eicosatetraenoylglycerophosphocholine (Delta 8, 11, 14, 17), Sn1-Lpc (20:4) [cytoplasm] -> ADP [cytoplasm] + H+ [cytoplasm] + 1-Eicosatetraenoylglycerophosphocholine (Delta 8, 11, 14, 17), Sn1-Lpc (20:4) [extracellular] + Orthophosphate [cytoplasm]
   Genes: ABCB4 or ABCA1 or ATP8B1 or ATP8B2 or ATP10A

2617. Transport of 1-Eicosatetraenoylglycerophosphocholine (Delta 8, 11, 14, 17), Sn1-Lpc (20:4), Vescicular, EC 3.6.3.44, 3.6.3.1
   1-Eicosatetraenoylglycerophosphocholine (Delta 8, 11, 14, 17), Sn1-Lpc (20:4) [extracellular] -> 1-Eicosatetraenoylglycerophosphocholine (Delta 8, 11, 14, 17), Sn1-Lpc (20:4) [cytoplasm]
   Note: vescicular transport of phospholipids into the cell

2618. Transport of 1-Eicosapentenoylglycerophosphocholine (Delta 5, 8, 11, 14, 17), Sn1-Lpc (20:5), EC 3.6.3.44, 3.6.3.1
   ATP [cytoplasm] + H2O [cytoplasm] + 1-Eicosapentenoylglycerophosphocholine (Delta 5, 8, 11, 14, 17), Sn1-Lpc (20:5) [cytoplasm] -> ADP [cytoplasm] + H+ [cytoplasm] + 1-Eicosapentenoylglycerophosphocholine (Delta 5, 8, 11, 14, 17), Sn1-Lpc (20:5) [extracellular] + Orthophosphate [cytoplasm]
   Genes: ABCB4 or ABCA1 or ATP8B1 or ATP8B2 or ATP10A

2619. Transport of 1-Eicosapentenoylglycerophosphocholine (Delta 5, 8, 11, 14, 17), Sn1-Lpc (20:5), Vescicular, EC 3.6.3.44, 3.6.3.1
   1-Eicosapentenoylglycerophosphocholine (Delta 5, 8, 11, 14, 17), Sn1-Lpc (20:5) [extracellular] -> 1-Eicosapentenoylglycerophosphocholine (Delta 5, 8, 11, 14, 17), Sn1-Lpc (20:5) [cytoplasm]
   Note: vescicular transport of phospholipids into the cell

2620. Transport of 1-Docosatetraenoylglycerophosphocholine (Delta 7, 10, 13, 16), Sn1-Lpc (22:4), EC 3.6.3.44, 3.6.3.1
   ATP [cytoplasm] + H2O [cytoplasm] + 1-Docosatetraenoylglycerophosphocholine (Delta 7, 10, 13, 16), Sn1-Lpc (22:4) [cytoplasm] -> ADP [cytoplasm] + H+ [cytoplasm] + 1-Docosatetraenoylglycerophosphocholine (Delta 7, 10, 13, 16), Sn1-Lpc (22:4) [extracellular] + Orthophosphate [cytoplasm]
   Genes: ABCB4 or ABCA1 or ATP8B1 or ATP8B2 or ATP10A

2621. Transport of 1-Docosatetraenoylglycerophosphocholine (Delta 7, 10, 13, 16), Sn1-Lpc (22:4), Vescicular, EC 3.6.3.44, 3.6.3.1
   1-Docosatetraenoylglycerophosphocholine (Delta 7, 10, 13, 16), Sn1-Lpc (22:4) [extracellular] -> 1-Docosatetraenoylglycerophosphocholine (Delta 7, 10, 13, 16), Sn1-Lpc (22:4) [cytoplasm]
   Note: vescicular transport of phospholipids into the cell

2622. Transport of 1-Docosapentenoylglycerophosphocholine (Delta 7, 10, 13, 16, 19), Sn1-Lpc (22:5)-W3, EC 3.6.3.44, 3.6.3.1
   ATP [cytoplasm] + H2O [cytoplasm] + 1-Docosapentenoylglycerophosphocholine (Delta 7, 10, 13, 16, 19), Sn1-Lpc (22:5)-W3 [cytoplasm] -> ADP [cytoplasm] + H+ [cytoplasm] + 1-Docosapentenoylglycerophosphocholine (Delta 7, 10, 13, 16, 19), Sn1-Lpc (22:5)-W3 [extracellular] + Orthophosphate [cytoplasm]
   Genes: ABCB4 or ABCA1 or ATP8B1 or ATP8B2 or ATP10A

2623. Transport of 1-Docosapentenoylglycerophosphocholine (Delta 7, 10, 13, 16, 19), Sn1-Lpc (22:5)-W3, Vescicular, EC 3.6.3.44, 3.6.3.1
   1-Docosapentenoylglycerophosphocholine (Delta 7, 10, 13, 16, 19), Sn1-Lpc (22:5)-W3 [extracellular] -> 1-Docosapentenoylglycerophosphocholine (Delta 7, 10, 13, 16, 19), Sn1-Lpc (22:5)-W3 [cytoplasm]
   Note: vescicular transport of phospholipids into the cell

2624. Transport of 1-Docosapentenoylglycerophosphocholine (Delta 4, 7, 10, 13, 16), Sn1-Lpc (22:5)-W6, EC 3.6.3.44, 3.6.3.1
   ATP [cytoplasm] + H2O [cytoplasm] + 1-Docosapentenoylglycerophosphocholine (Delta 4, 7, 10, 13, 16), Sn1-Lpc (22:5)-W6 [cytoplasm] -> ADP [cytoplasm] + H+ [cytoplasm] + 1-Docosapentenoylglycerophosphocholine (Delta 4, 7, 10, 13, 16), Sn1-Lpc (22:5)-W6 [extracellular] + Orthophosphate [cytoplasm]
   Genes: ABCB4 or ABCA1 or ATP8B1 or ATP8B2 or ATP10A

2625. Transport of 1-Docosapentenoylglycerophosphocholine (Delta 4, 7, 10, 13, 16), Sn1-Lpc (22:5)-W6, Vescicular, EC 3.6.3.44, 3.6.3.1
   1-Docosapentenoylglycerophosphocholine (Delta 4, 7, 10, 13, 16), Sn1-Lpc (22:5)-W6 [extracellular] -> 1-Docosapentenoylglycerophosphocholine (Delta 4, 7, 10, 13, 16), Sn1-Lpc (22:5)-W6 [cytoplasm]
   Note: vescicular transport of phospholipids into the cell

2626. Transport of 1-Lignocericylglycerophosphocholine (24:0), Lysopc A C24, EC 3.6.3.44, 3.6.3.1
   ATP [cytoplasm] + H2O [cytoplasm] + 1-Lignocericylglycerophosphocholine (24:0), Lysopc A C24 [cytoplasm] -> ADP [cytoplasm] + H+ [cytoplasm] + 1-Lignocericylglycerophosphocholine (24:0), Lysopc A C24 [extracellular] + Orthophosphate [cytoplasm]
   Genes: ABCB4 or ABCA1 or ATP8B1 or ATP8B2 or ATP10A

2627. Transport of 1-Lignocericylglycerophosphocholine (24:0), Lysopc A C24, Vescicular, EC 3.6.3.44, 3.6.3.1
   1-Lignocericylglycerophosphocholine (24:0), Lysopc A C24 [extracellular] -> 1-Lignocericylglycerophosphocholine (24:0), Lysopc A C24 [cytoplasm]
   Note: vescicular transport of phospholipids into the cell

2628. Transport of 1-Oleoylglycerophosphocholine (Delta 9), EC 3.6.3.44, 3.6.3.1
   ATP [cytoplasm] + H2O [cytoplasm] + 1-Oleoylglycerophosphocholine (Delta 9) [cytoplasm] -> ADP [cytoplasm] + H+ [cytoplasm] + 1-Oleoylglycerophosphocholine (Delta 9) [extracellular] + Orthophosphate [cytoplasm]
   Genes: ABCB4 or ABCA1 or ATP8B1 or ATP8B2 or ATP10A

2629. Transport of 1-Oleoylglycerophosphocholine (Delta 9), Vescicular, EC 3.6.3.44, 3.6.3.1
   1-Oleoylglycerophosphocholine (Delta 9) [extracellular] -> 1-Oleoylglycerophosphocholine (Delta 9) [cytoplasm]
   Note: vescicular transport of phospholipids into the cell

2630. PCHOLPALME-HSABCt, EC 3.6.3.44, 3.6.3.1
   ATP [cytoplasm] + H2O [cytoplasm] + 1-Palmitoleoylglycerophosphocholine (Delta 9) [cytoplasm] -> ADP [cytoplasm] + H+ [cytoplasm] + 1-Palmitoleoylglycerophosphocholine (Delta 9) [extracellular] + Orthophosphate [cytoplasm]
   Genes: ABCB4 or ABCA1 or ATP8B1 or ATP8B2 or ATP10A

2631. PCHOLPALME-HSt1e, EC 3.6.3.44, 3.6.3.1
   1-Palmitoleoylglycerophosphocholine (Delta 9) [extracellular] -> 1-Palmitoleoylglycerophosphocholine (Delta 9) [cytoplasm]
   Note: vescicular transport of phospholipids into the cell

2632. Transport of 1-Stearoylglycerophosphocholine, EC 3.6.3.44, 3.6.3.1
   ATP [cytoplasm] + H2O [cytoplasm] + 1-Stearoylglycerophosphocholine [cytoplasm] -> ADP [cytoplasm] + H+ [cytoplasm] + 1-Stearoylglycerophosphocholine [extracellular] + Orthophosphate [cytoplasm]
   Genes: ABCB4 or ABCA1 or ATP8B1 or ATP8B2 or ATP10A

2633. Transport of 1-Stearoylglycerophosphocholine, Vescicular, EC 3.6.3.44, 3.6.3.1
   1-Stearoylglycerophosphocholine [extracellular] -> 1-Stearoylglycerophosphocholine [cytoplasm]
   Note: vescicular transport of phospholipids into the cell

2634. Transport of 1-Didecanoylglycerophosphoethanolamine (C12:0 Pe), EC 3.6.3.1
   ATP [cytoplasm] + H2O [cytoplasm] + 1-Didecanoylglycerophosphoethanolamine (C12:0 Pe) [cytoplasm] -> ADP [cytoplasm] + H+ [cytoplasm] + 1-Didecanoylglycerophosphoethanolamine (C12:0 Pe) [extracellular] + Orthophosphate [cytoplasm]
   Genes: ATP11A or ATP11C

2635. Transport of 1-Didecanoylglycerophosphoethanolamine (C12:0 Pe), Vescicular, EC 3.6.3.44, 3.6.3.1
   1-Didecanoylglycerophosphoethanolamine (C12:0 Pe) [extracellular] -> 1-Didecanoylglycerophosphoethanolamine (C12:0 Pe) [cytoplasm]
   Note: vescicular transport of phospholipids into the cell

2636. Transport of 1-Tridecanoylglycerophosphoethanolamine (C13:0 Pe), EC 3.6.3.1
   ATP [cytoplasm] + H2O [cytoplasm] + 1-Tridecanoylglycerophosphoethanolamine (C13:0 Pe) [cytoplasm] -> ADP [cytoplasm] + H+ [cytoplasm] + 1-Tridecanoylglycerophosphoethanolamine (C13:0 Pe) [extracellular] + Orthophosphate [cytoplasm]
   Genes: ATP11A or ATP11C

2637. Transport of 1-Tridecanoylglycerophosphoethanolamine (C13:0 Pe), Vescicular, EC 3.6.3.44, 3.6.3.1
   1-Tridecanoylglycerophosphoethanolamine (C13:0 Pe) [extracellular] -> 1-Tridecanoylglycerophosphoethanolamine (C13:0 Pe) [cytoplasm]
   Note: vescicular transport of phospholipids into the cell

2638. Transport of 1-Myristoylglycerophosphoethanolamine (C14:0 Pe), EC 3.6.3.1
   ATP [cytoplasm] + H2O [cytoplasm] + 1-Myristoylglycerophosphoethanolamine (C14:0 Pe) [cytoplasm] -> ADP [cytoplasm] + H+ [cytoplasm] + 1-Myristoylglycerophosphoethanolamine (C14:0 Pe) [extracellular] + Orthophosphate [cytoplasm]
   Genes: ATP11A or ATP11C

2639. Transport of 1-Myristoylglycerophosphoethanolamine (C14:0 Pe), Vescicular, EC 3.6.3.44, 3.6.3.1
   1-Myristoylglycerophosphoethanolamine (C14:0 Pe) [extracellular] -> 1-Myristoylglycerophosphoethanolamine (C14:0 Pe) [cytoplasm]
   Note: vescicular transport of phospholipids into the cell

2640. Transport of 1-Pentadecanoylglycerophosphoethanolamine (C15:0 Pe), EC 3.6.3.1
   ATP [cytoplasm] + H2O [cytoplasm] + 1-Pentadecanoylglycerophosphoethanolamine (C15:0 Pe) [cytoplasm] -> ADP [cytoplasm] + H+ [cytoplasm] + 1-Pentadecanoylglycerophosphoethanolamine (C15:0 Pe) [extracellular] + Orthophosphate [cytoplasm]
   Genes: ATP11A or ATP11C

2641. Transport of 1-Pentadecanoylglycerophosphoethanolamine (C15:0 Pe), Vescicular, EC 3.6.3.44, 3.6.3.1
   1-Pentadecanoylglycerophosphoethanolamine (C15:0 Pe) [extracellular] -> 1-Pentadecanoylglycerophosphoethanolamine (C15:0 Pe) [cytoplasm]
   Note: vescicular transport of phospholipids into the cell

2642. Transport of 1-Hexadecenoylglycerophosphoethanolamine (C16:1 Pe, Delta 9), EC 3.6.3.1
   ATP [cytoplasm] + H2O [cytoplasm] + 1-Hexadecenoylglycerophosphoethanolamine (C16:1 Pe, Delta 9) [cytoplasm] -> ADP [cytoplasm] + H+ [cytoplasm] + 1-Hexadecenoylglycerophosphoethanolamine (C16:1 Pe, Delta 9) [extracellular] + Orthophosphate [cytoplasm]
   Genes: ATP11A or ATP11C

2643. Transport of 1-Hexadecenoylglycerophosphoethanolamine (C16:1 Pe, Delta 9), Vescicular, EC 3.6.3.44, 3.6.3.1
   1-Hexadecenoylglycerophosphoethanolamine (C16:1 Pe, Delta 9) [extracellular] -> 1-Hexadecenoylglycerophosphoethanolamine (C16:1 Pe, Delta 9) [cytoplasm]
   Note: vescicular transport of phospholipids into the cell

2644. Transport of 1-Heptadecanoylglycerophosphoethanolamine (C17:0 Pe), EC 3.6.3.1
   ATP [cytoplasm] + H2O [cytoplasm] + 1-Heptadecanoylglycerophosphoethanolamine (C17:0 Pe) [cytoplasm] -> ADP [cytoplasm] + H+ [cytoplasm] + 1-Heptadecanoylglycerophosphoethanolamine (C17:0 Pe) [extracellular] + Orthophosphate [cytoplasm]
   Genes: ATP11A or ATP11C

2645. Transport of 1-Heptadecanoylglycerophosphoethanolamine (C17:0 Pe), Vescicular, EC 3.6.3.44, 3.6.3.1
   1-Heptadecanoylglycerophosphoethanolamine (C17:0 Pe) [extracellular] -> 1-Heptadecanoylglycerophosphoethanolamine (C17:0 Pe) [cytoplasm]
   Note: vescicular transport of phospholipids into the cell

2646. 1-Eicosatrienoylglycerophosphoethanolamine (Delta 11, 14, 17), Lpe (20:3), EC 3.6.3.1
   ATP [cytoplasm] + H2O [cytoplasm] + 1-Eicosatrienoylglycerophosphoethanolamine (Delta 11, 14, 17), Lpe (20:3) [cytoplasm] -> ADP [cytoplasm] + H+ [cytoplasm] + 1-Eicosatrienoylglycerophosphoethanolamine (Delta 11, 14, 17), Lpe (20:3) [extracellular] + Orthophosphate [cytoplasm]
   Genes: ATP11A or ATP11C

2647. 1-Eicosatrienoylglycerophosphoethanolamine (Delta 11, 14, 17), Lpe (20:3), Vescicular, EC 3.6.3.44, 3.6.3.1
   1-Eicosatrienoylglycerophosphoethanolamine (Delta 11, 14, 17), Lpe (20:3) [extracellular] -> 1-Eicosatrienoylglycerophosphoethanolamine (Delta 11, 14, 17), Lpe (20:3) [cytoplasm]
   Note: vescicular transport of phospholipids into the cell

2648. Transport of 1-Docosahexenoylglyceroethanolamine (Delta 4, 7, 10, 13, 16, 19), Lpe (22:6), EC 3.6.3.1
   ATP [cytoplasm] + H2O [cytoplasm] + 1-Docosahexenoylglyceroethanolamine (Delta 4, 7, 10, 13, 16, 19), Lpe (22:6) [cytoplasm] -> ADP [cytoplasm] + H+ [cytoplasm] + 1-Docosahexenoylglyceroethanolamine (Delta 4, 7, 10, 13, 16, 19), Lpe (22:6) [extracellular] + Orthophosphate [cytoplasm]
   Genes: ATP11A or ATP11C

2649. Transport of 1-Docosahexenoylglyceroethanolamine (Delta 4, 7, 10, 13, 16, 19), Lpe (22:6), Vescicular, EC 3.6.3.44, 3.6.3.1
   1-Docosahexenoylglyceroethanolamine (Delta 4, 7, 10, 13, 16, 19), Lpe (22:6) [extracellular] -> 1-Docosahexenoylglyceroethanolamine (Delta 4, 7, 10, 13, 16, 19), Lpe (22:6) [cytoplasm]
   Note: vescicular transport of phospholipids into the cell

2650. Transport of 2-Linoleoylglycerophosphoethanolamine, EC 3.6.3.1
   ATP [cytoplasm] + H2O [cytoplasm] + 2-Linoleoylglycerophosphoethanolamine [cytoplasm] -> ADP [cytoplasm] + H+ [cytoplasm] + 2-Linoleoylglycerophosphoethanolamine [extracellular] + Orthophosphate [cytoplasm]
   Genes: ATP11A or ATP11C

2651. Transport of 2-Linoleoylglycerophosphoethanolamine, Vescicular, EC 3.6.3.44, 3.6.3.1
   2-Linoleoylglycerophosphoethanolamine [extracellular] -> 2-Linoleoylglycerophosphoethanolamine [cytoplasm]
   Note: vescicular transport of phospholipids into the cell

2652. Transport of 1-Arachidonoyl-Sn-Glycero-3-Phosphoethanolamine, EC 3.6.3.1
   ATP [cytoplasm] + H2O [cytoplasm] + 1-Arachidonoyl-Sn-Glycero-3-Phosphoethanolamine [cytoplasm] -> ADP [cytoplasm] + H+ [cytoplasm] + 1-Arachidonoyl-Sn-Glycero-3-Phosphoethanolamine [extracellular] + Orthophosphate [cytoplasm]
   Genes: ATP11A or ATP11C

2653. Transport of 1-Arachidonoyl-Sn-Glycero-3-Phosphoethanolamine, Vescicular, EC 3.6.3.44, 3.6.3.1
   1-Arachidonoyl-Sn-Glycero-3-Phosphoethanolamine [extracellular] -> 1-Arachidonoyl-Sn-Glycero-3-Phosphoethanolamine [cytoplasm]
   Note: vescicular transport of phospholipids into the cell

2654. Transport of 1-Dihomo-Linolenoylglycerophosphoethanolamine (20:3, Delta 8, 11, 14), EC 3.6.3.1
   ATP [cytoplasm] + H2O [cytoplasm] + 1-Dihomo-Linolenoylglycerophosphoethanolamine (20:3, Delta 8, 11, 14) [cytoplasm] -> ADP [cytoplasm] + H+ [cytoplasm] + 1-Dihomo-Linolenoylglycerophosphoethanolamine (20:3, Delta 8, 11, 14) [extracellular] + Orthophosphate [cytoplasm]
   Genes: ATP11A or ATP11C

2655. Transport of 1-Dihomo-Linolenoylglycerophosphoethanolamine (20:3, Delta 8, 11, 14), Vescicular, EC 3.6.3.44, 3.6.3.1
   1-Dihomo-Linolenoylglycerophosphoethanolamine (20:3, Delta 8, 11, 14) [extracellular] -> 1-Dihomo-Linolenoylglycerophosphoethanolamine (20:3, Delta 8, 11, 14) [cytoplasm]
   Note: vescicular transport of phospholipids into the cell

2656. Transport of 1-Linoleoylglycerophosphoethanolamine (Delta 9, 12), EC 3.6.3.1
   ATP [cytoplasm] + H2O [cytoplasm] + 1-Linoleoylglycerophosphoethanolamine (Delta 9,12) [cytoplasm] -> ADP [cytoplasm] + H+ [cytoplasm] + 1-Linoleoylglycerophosphoethanolamine (Delta 9,12) [extracellular] + Orthophosphate [cytoplasm]
   Genes: ATP11A or ATP11C

2657. Transport of 1-Linoleoylglycerophosphoethanolamine (Delta 9, 12), Vescicular, EC 3.6.3.44, 3.6.3.1
   1-Linoleoylglycerophosphoethanolamine (Delta 9,12) [extracellular] -> 1-Linoleoylglycerophosphoethanolamine (Delta 9,12) [cytoplasm]
   Note: vescicular transport of phospholipids into the cell

2658. Transport of 1-Palmitoylglycerophosphoethanolamine, EC 3.6.3.1
   ATP [cytoplasm] + H2O [cytoplasm] + 1-Palmitoylglycerophosphoethanolamine [cytoplasm] -> ADP [cytoplasm] + H+ [cytoplasm] + 1-Palmitoylglycerophosphoethanolamine [extracellular] + Orthophosphate [cytoplasm]
   Genes: ATP11A or ATP11C

2659. Transport of 1-Palmitoylglycerophosphoethanolamine, Vescicular, EC 3.6.3.1
   1-Palmitoylglycerophosphoethanolamine [extracellular] -> 1-Palmitoylglycerophosphoethanolamine [cytoplasm]
   Note: vescicular transport of phospholipids into the cell

2660. Transport of 1-Oleoylglycerophosphoethanolamine (Delta 9), EC 3.6.3.1
   ATP [cytoplasm] + H2O [cytoplasm] + 1-Oleoylglycerophosphoethanolamine (Delta 9) [cytoplasm] -> ADP [cytoplasm] + H+ [cytoplasm] + 1-Oleoylglycerophosphoethanolamine (Delta 9) [extracellular] + Orthophosphate [cytoplasm]
   Genes: ATP11A or ATP11C

2661. Transport of 1-Oleoylglycerophosphoethanolamine (Delta 9), Vescicular, EC 3.6.3.1
   1-Oleoylglycerophosphoethanolamine (Delta 9) [extracellular] -> 1-Oleoylglycerophosphoethanolamine (Delta 9) [cytoplasm]
   Note: vescicular transport of phospholipids into the cell

2662. Transport of 1-Palmitoylglycerophosphocholine, EC 3.6.3.44, 3.6.3.1
   ATP [cytoplasm] + H2O [cytoplasm] + 1-Palmitoylglycerophosphocholine [cytoplasm] -> ADP [cytoplasm] + H+ [cytoplasm] + 1-Palmitoylglycerophosphocholine [extracellular] + Orthophosphate [cytoplasm]
   Genes: ABCB4 or ABCA1 or ATP8B1 or ATP8B2 or ATP10A

2663. Transport of 1-Palmitoylglycerophosphocholine, Vescicular, EC 3.6.3.44, 3.6.3.1
   1-Palmitoylglycerophosphocholine [extracellular] -> 1-Palmitoylglycerophosphocholine [cytoplasm]
   Note: vescicular transport of phospholipids into the cell

2664. Transport of 1-Stearoylglycerophosphoethanolamine, EC 3.6.3.1
   ATP [cytoplasm] + H2O [cytoplasm] + 1-Stearoylglycerophosphoethanolamine [cytoplasm] -> ADP [cytoplasm] + H+ [cytoplasm] + 1-Stearoylglycerophosphoethanolamine [extracellular] + Orthophosphate [cytoplasm]
   Genes: ATP11A or ATP11C

2665. Transport of 1-Stearoylglycerophosphoethanolamine, Vescicular, EC 3.6.3.1
   1-Stearoylglycerophosphoethanolamine [extracellular] -> 1-Stearoylglycerophosphoethanolamine [cytoplasm]
   Note: vescicular transport of phospholipids into the cell

2666. Phosphatidylglycerol Transport by ABCa3
   ATP [cytoplasm] + H2O [cytoplasm] + Phosphatidylglycerol [cytoplasm] -> ADP [cytoplasm] + H+ [cytoplasm] + Phosphatidylglycerol [extracellular] + Orthophosphate [cytoplasm]
   Genes: ABCA3

2667. Phosphatidylglycerol Transport
   Phosphatidylglycerol [extracellular] <-> Phosphatidylglycerol [cytoplasm]

2668. Phylloquinone transport, EC 2.7.8.11
   ATP [cytoplasm] + H2O [cytoplasm] + Phylloquinone [extracellular] -> ADP [cytoplasm] + H+ [cytoplasm] + Phylloquinone [cytoplasm] + Orthophosphate [cytoplasm]

2669. Transport of vit K into lymph
   Phylloquinone [cytoplasm] -> Phylloquinone [extracellular]
   Note: vit K release into lymph via chylomicrons

2670. Transport of L-Palmitoylcarnitine
   Sodium [cytoplasm] + L-Palmitoylcarnitine [cytoplasm] -> Sodium [extracellular] + L-Palmitoylcarnitine [extracellular]
   Genes: SLC22A5

2671. Transport of L-Palmitoylcarnitine
   L-Palmitoylcarnitine [extracellular] <-> L-Palmitoylcarnitine [cytoplasm]
   Note: Added during debugging the metabolomic data sets, to enable their uptake by kidney only, and not other organs.

2672. D-proline transport, extracellular
   D-Proline [cytoplasm] <-> D-Proline [extracellular]
   Note: added during gap-filling. Diffusion into the blood is assumed.

2673. D-proline reversible transport via proton symport
   H+ [extracellular] + D-Proline [extracellular] <-> H+ [cytoplasm] + D-Proline [cytoplasm]
   Genes: SLC36A1
   Note: NCD SAB D form

2674. Transport of Prolylglycine by the apical PEPT1 amino acid transporters across the brush border cells of the enterocytes of the intestine and renal cells
   H+ [extracellular] + L-Prolinylglycine [extracellular] -> H+ [cytoplasm] + L-Prolinylglycine [cytoplasm]
   Genes: SLC15A1
   Evidence: PMID 10330047
   Note: PEPT1 appears to transport all di- and tri- peptides across the brush border of the intestinal cells (Sareen S. Gropper, Jack L. Smith, James L. Groff (2009) Advanced nutrition and human metabolism, Wadsworth cengage learning, 5th edition, page 193). PEPT1 is expressed highly in intestinal cells where as PEPT2 is localized to renal cells (PMID: 10330047).

2675. Transport of Prolylglycine
   L-Prolinylglycine [cytoplasm] <-> L-Prolinylglycine [extracellular]
   Note: curation of Harvey. Addition of new rxns to Recon for enabling accurate whole-body physiology. Genes/proteins for the metabolic reactions occurance in the respective organ come from Human proteome data by Kim et al. Corresponding metabolites needed to be mentioned with transport reactions.

2676. Phosphatidylserine flippase
   ATP [cytoplasm] + H2O [cytoplasm] + Phosphatidylserine [extracellular] -> ADP [cytoplasm] + H+ [cytoplasm] + Orthophosphate [cytoplasm] + Phosphatidylserine [cytoplasm]
   Genes: ATP8A1 or ATP10A
   Evidence: PMID 10856717
   Note: See PMID: 10856717 - flippase activity NJ

2677. Phosphatidylserine Transport by ABCa1
   ATP [cytoplasm] + H2O [cytoplasm] + Phosphatidylserine [cytoplasm] -> ADP [cytoplasm] + H+ [cytoplasm] + Orthophosphate [cytoplasm] + Phosphatidylserine [extracellular]
   Genes: ABCA1

2678. Transport of Phosphatidylserine
   Phosphatidylserine [extracellular] <-> Phosphatidylserine [cytoplasm]

2679. ATP-binding Cassette (ABC) TCDB:3.A.1.211.1, EC 1.3.3.6
   ATP [cytoplasm] + H2O [cytoplasm] + Stearidonic Acid C18:4, N-3 [cytoplasm] -> ADP [cytoplasm] + H+ [cytoplasm] + Orthophosphate [cytoplasm] + Stearidonic Acid C18:4, N-3 [extracellular]
   Genes: ABCA1

2680. Fatty acid transport via diffusion
   Stearidonic Acid C18:4, N-3 [extracellular] <-> Stearidonic Acid C18:4, N-3 [cytoplasm]

2681. ATP-binding Cassette (ABC) TCDB:3.A.1.211.1, EC 2.3.1.86
   ATP [cytoplasm] + H2O [cytoplasm] + Tetradecanoic Acid [cytoplasm] -> ADP [cytoplasm] + H+ [cytoplasm] + Orthophosphate [cytoplasm] + Tetradecanoic Acid [extracellular]
   Genes: ABCA1

2682. Uptake of uptake of Hexadecanoate by the enterocytes by the enterocytes
   ATP [cytoplasm] + CoA [cytoplasm] + Tetradecanoic Acid [extracellular] -> AMP [cytoplasm] + Diphosphate [cytoplasm] + Myristoyl Coenzyme A [cytoplasm]

2683. Fatty acid transport
   Tetradecanoic Acid [extracellular] <-> Tetradecanoic Acid [cytoplasm]
   Genes: SLC27A2

2684. Zinc (Zn2+)-Iron (Fe2+) Permease (ZIP), TCDB:2.A.55.2.3
   H+ [extracellular] + Zinc [extracellular] -> H+ [cytoplasm] + Zinc [cytoplasm]
   Genes: SLC11A1

2685. Cation Diffusion Facilitator (CDF) TCDB:2.A.4.2.3
   Zinc [cytoplasm] -> Zinc [extracellular]
   Genes: SLC30A1

2686. Vitamin Transport by ABCa4
   ATP [cytoplasm] + H2O [cytoplasm] + Retinal [extracellular] -> ADP [cytoplasm] + H+ [cytoplasm] + Orthophosphate [cytoplasm] + Retinal [cytoplasm]
   Genes: ABCA4

2687. Transport of Retinal
   Retinal [cytoplasm] <-> Retinal [extracellular]
   Note: curation of Harvey. Addition of new rxns to Recon for enabling accurate whole-body physiology. Genes/proteins for the metabolic reactions occurance in the respective organ come from Human proteome data by Kim et al. Corresponding metabolites needed to be mentioned with transport reactions.

2688. Transport of O-Octadecanoyl-R-Carnitine
   Sodium [cytoplasm] + O-Octadecanoyl-R-Carnitine [cytoplasm] -> Sodium [extracellular] + O-Octadecanoyl-R-Carnitine [extracellular]
   Genes: SLC22A5

2689. Transport of O-Octadecanoyl-R-Carnitine
   O-Octadecanoyl-R-Carnitine [extracellular] <-> O-Octadecanoyl-R-Carnitine [cytoplasm]
   Note: Added during debugging the metabolomic data sets, to enable their uptake by kidney only, and not other organs.

2690. Thiamine exit from the neterocytes
   ATP [cytoplasm] + H2O [cytoplasm] + Thiamin [cytoplasm] -> ADP [cytoplasm] + H+ [cytoplasm] + Orthophosphate [cytoplasm] + Thiamin [extracellular]
   Evidence: PMID 12645798
   Note: thiamine exit from the enterocytes, depends on sodium and energy mediated by Na/K ATPase. Thiamine exit is directly coupled to ATP hydrolysis (PMID: 12645798).

2691. Thiamine transport in via proton  antiport
   H+ [cytoplasm] + Thiamin [extracellular] <-> H+ [extracellular] + Thiamin [cytoplasm]
   Genes: SLC19A3 or SLC19A2

2692. Thiamine transprot (passive - red blood cell)
   Thiamin [extracellular] <-> Thiamin [cytoplasm]
   Note: taken from RBC model

Boundary reactions, extracellular, leaves the system: 5Alpha-Cholest-7-En-3Beta-Ol.